One subsystem of AGORA2 Mycobacterium abscessus M159, a genome-scale metabolic model of Mycobacterium abscessus M159, version 2.01: 16 reactions and 17 genes.
Reactions are grouped by the subsystem they have in other AGORA2 strains.

1. L-aspartate oxidase, EC 1.4.3.16
   L-aspartate + H2O + O2 → Hydrogen peroxide + Ammonium + Oxaloacetate  (cytoplasm)
   Genes: UUI_RS0108025

2. L-aspartate oxidase, EC 1.4.3.16
   L-aspartate + Fumarate → H+ + Iminoaspartate + Succinate  (cytoplasm)

3. quinolinate synthase, EC 4.1.99.-
   Dihydroxyacetone phosphate + Iminoaspartate → 2 H2O + phosphate + quinolinate(2-)  (cytoplasm)
   Genes: 1162285.3.1598.peg

4. Nicotinate-Nucleotide Diphosphorylase (Carboxylating), EC 2.4.2.19
   2 H+ + 5-Phospho-alpha-D-ribose 1-diphosphate + quinolinate(2-) → CO2 + Nicotinate D-ribonucleotide + Diphosphate  (cytoplasm)
   Genes: 1162285.3.1596.peg

5. Nicotinate-Nucleotide Adenylyltransferase, EC 2.7.7.1, 2.7.7.18
   ATP + H+ + Nicotinate D-ribonucleotide → Deamino-NAD+ + Diphosphate  (cytoplasm)
   Genes: 1162285.3.2851_4.peg

6. NAD synthase (nh3), EC 6.3.1.5, 6.3.5.1
   ATP + Deamino-NAD+ + Ammonium → AMP + H+ + NAD+ + Diphosphate  (cytoplasm)
   Genes: 1162285.3.2194.peg

7. Nicotinate-nucleotide dimethylbenzimidazole phosphoribosyltransferase, EC 2.4.2.21
   5,6-Dimethylbenzimidazole + Nicotinate D-ribonucleotide → N1-(5-Phospho-alpha-D-ribosyl)-5,6-dimethylbenzimidazole + H+ + Nicotinate  (cytoplasm)
   Genes: UUI_RS0111110

8. NAPRTase, EC 2.4.2.11
   H+ + Nicotinate + 5-Phospho-alpha-D-ribose 1-diphosphate → Nicotinate D-ribonucleotide + Diphosphate  (cytoplasm)
   Genes: UUI_RS0101865

9. nucleotide phosphatase, EC 2.4.2.1
   H+ + Nicotinate + alpha-D-Ribose 1-phosphate ⇌ Nicotinate D-ribonucleoside + phosphate  (cytoplasm)
   Genes: UUI_RS0115870

10. L-aspartate oxidase, EC 1.4.3.16
   L-aspartate + O2 → Hydrogen peroxide + H+ + Iminoaspartate  (cytoplasm)
   Genes: 1162285.3.1597.peg

11. NAD Kinase, EC 2.7.1.23
   ATP + NAD+ → ADP + H+ + NADP+  (cytoplasm)
   Genes: UUI_RS0117650

12. NAD kinase (dTTP), EC 2.7.1.23
   dTTP + NAD+ → dTDP + H+ + NADP+  (cytoplasm)
   Genes: UUI_RS0117650

13. Purine-Nucleoside Phosphorylase, EC 2.4.2.-, 2.4.2.1
   phosphate + N-Ribosylnicotinamide ⇌ H+ + Nicotinamide + alpha-D-Ribose 1-phosphate  (cytoplasm)
   Genes: UUI_RS0115870

14. nicotinamidase, EC 3.5.1.19
   H2O + Nicotinamide → Nicotinate + Ammonium  (cytoplasm)
   Genes: UUI_RS0101855 or UUI_RS0116880 or UUI_RS0118680

15. NAD(P) transhydrogenase (B-specific), EC 1.6.1.1
   NAD+ + NADPH ⇌ NADH + NADP+  (cytoplasm)
   Genes: UUI_RS0120355 or UUI_RS0119335 or UUI_RS0119330 or UUI_RS0119340

16. NAD(P) transhydrogenase, EC 1.6.1.1
   2 H+ [extracellular] + NADH [cytoplasm] + NADP+ [cytoplasm] → 2 H+ [cytoplasm] + NAD+ [cytoplasm] + NADPH [cytoplasm]
   Genes: (UUI_RS0119340 and (UUI_RS0119330 or UUI_RS0119335)) or UUI_RS0120355

Subsystem: NAD metabolism